Pathway: 2-Oxocarboxylic acid metabolism - Saccharolobus islandicus Y.N.15.51
KEGG pathway sin01210
Organism: Saccharolobus islandicus Y.N.15.51 (Prokaryotes > Archaea > Thermoproteota > Saccharolobus)
The steps and any description are KEGG's general ones. This genome's genes are matched to them by orthology.
Class: Pathway map

2-Oxocarboxylic acids, also called 2-oxo acids and alpha-keto acids, are the most elementary set of metabolites that includes pyruvate (2-oxopropanoate), 2-oxobutanoate, oxaloacetate (2-oxosuccinate) and 2-oxoglutarate. This diagram illustrates the architecture of chain extension and modification reaction modules for 2-oxocarboxylic acids. The chain extension module RM001 is a tricarboxylic pathway where acetyl-CoA derived carbon is used to extend the chain length by one. The chain modification modules RM002 (including RM032) and RM033, together with a reductive amination step (RC00006 or RC00036), generate basic and branched-chain amino acids, respectively. The modification module RM030 is used in the biosynthesis of glucosinolates, a class of plant secondary metabolites, for conversion to oxime followed by addition of thio-glucose moiety. Furthermore, the chain extension from 2-oxoadipate to 2-oxosuberate is followed by coenzyme B biosynthesis in methonogenic archaea.

## Citrate cycle, first carbon oxidation, oxaloacetate => 2-oxoglutarate (module M00010, complete in this genome)
Step 1: Oxaloacetate + Acetyl-CoA => Citrate. Citrate + CoA <=> Acetyl-CoA + H2O + Oxaloacetate (R00351, EC 2.3.3.1). Catalysed by citrate synthase: YN1551_3088.
Step 2: Citrate => Isocitrate. Citrate <=> cis-Aconitate + H2O (R01325, EC 4.2.1.3). Catalysed by aconitate hydratase: YN1551_1731, YN1551_2083. Then: Isocitrate <=> cis-Aconitate + H2O (R01900, EC 4.2.1.3). Catalysed by aconitate hydratase: YN1551_1731, YN1551_2083. Alternatively: Citrate <=> Isocitrate (R01324, EC 4.2.1.3). Catalysed by aconitate hydratase: YN1551_1731, YN1551_2083.
Step 3: Isocitrate => 2-Oxoglutarate. Isocitrate + NADP+ <=> Oxalosuccinate + NADPH + H+ (R01899, EC 1.1.1.42). Catalysed by isocitrate dehydrogenase: YN1551_3171. Then: Oxalosuccinate <=> 2-Oxoglutarate + CO2 (R00268, EC 1.1.1.42). Catalysed by isocitrate dehydrogenase: YN1551_3171. Alternatively: Isocitrate + NADP+ <=> 2-Oxoglutarate + CO2 + NADPH + H+ (R00267, EC 1.1.1.42). Catalysed by isocitrate dehydrogenase: YN1551_3171.

## Lysine biosynthesis, mediated by LysW, 2-aminoadipate => lysine (module M00031, complete in this genome)
Step 1: L-2-Aminoadipate => LysW-gamma-L-alpha-aminoadipate. L-2-Aminoadipate + alpha-Aminoadipate carrier protein LysW + ATP <=> LysW-gamma-L-alpha-aminoadipate + ADP + Orthophosphate (R09775, EC 6.3.2.43). Catalysed by [lysine-biosynthesis-protein LysW]---L-2-aminoadipate ligase: YN1551_0815.
Step 2: LysW-gamma-L-alpha-aminoadipate => LysW-gamma-L-alpha-aminoadipyl 6-phosphate. LysW-gamma-L-alpha-aminoadipate + ATP <=> LysW-gamma-L-alpha-aminoadipyl 6-phosphate + ADP (R09776, EC 2.7.2.17). Catalysed by [amino group carrier protein]-L-2-aminoadipate/L-glutamate 6-kinase: YN1551_0812.
Step 3: LysW-gamma-L-alpha-aminoadipyl 6-phosphate => LysW-gamma-L-alpha-aminoadipate 6-semialdehyde. LysW-gamma-L-alpha-aminoadipyl 6-phosphate + NADPH + H+ <=> LysW-gamma-L-alpha-aminoadipate 6-semialdehyde + NADP+ + Orthophosphate (R09777, EC 1.2.1.103). Catalysed by [amino group carrier protein]-6-phospho-L-2-aminoadipate/5-phospho-L-glutamate reductase: YN1551_0811.
Step 4: LysW-gamma-L-alpha-aminoadipate 6-semialdehyde => LysW-gamma-L-lysine. LysW-gamma-L-alpha-aminoadipate 6-semialdehyde + L-Glutamate <=> LysW-gamma-L-lysine + 2-Oxoglutarate (R09778, EC 2.6.1.118). Catalysed by [amino-group carrier protein]-gamma-(L-lysyl/L-ornithyl)-L-glutamate aminotransferase: YN1551_0816.
Step 5: LysW-gamma-L-lysine => L-Lysine. LysW-gamma-L-lysine + H2O <=> L-Lysine + alpha-Aminoadipate carrier protein LysW (R09779, EC 3.5.1.130). Catalysed by [amino group carrier protein]-lysine/ornithine hydrolase: YN1551_0817.

## Ornithine biosynthesis, mediated by LysW, glutamate => ornithine (module M00763, complete in this genome)
Step 1: L-Glutamate => LysW-L-glutamate. L-Glutamate + alpha-Aminoadipate carrier protein LysW + ATP <=> LysW-L-glutamate + ADP + Orthophosphate (R10929, EC 6.3.2.60). Catalysed by glutamate---[amino group carrier protein] ligase: YN1551_1340.
Step 2: LysW-L-glutamate => LysW-L-glutamyl 5-phosphate. LysW-L-glutamate + ATP <=> LysW-L-glutamyl 5-phosphate + ADP (R10930, EC 2.7.2.19). Catalysed by [amino group carrier protein]-L-2-aminoadipate/L-glutamate 6-kinase: YN1551_0812.
Step 3: LysW-L-glutamyl 5-phosphate => LysW-L-glutamate 5-semialdehyde. LysW-L-glutamyl 5-phosphate + NADPH + H+ <=> LysW-L-glutamate 5-semialdehyde + NADP+ + Orthophosphate (R10931, EC 1.2.1.106). Catalysed by [amino group carrier protein]-6-phospho-L-2-aminoadipate/5-phospho-L-glutamate reductase: YN1551_0811.
Step 4: LysW-L-glutamate 5-semialdehyde => LysW-L-ornithine. LysW-L-glutamate 5-semialdehyde + L-Glutamate <=> LysW-L-ornithine + 2-Oxoglutarate (R10932, EC 2.6.1.-). Catalysed by [amino-group carrier protein]-gamma-(L-lysyl/L-ornithyl)-L-glutamate aminotransferase: YN1551_0816.
Step 5: LysW-L-ornithine => L-Ornithine. LysW-L-ornithine + H2O <=> L-Ornithine + alpha-Aminoadipate carrier protein LysW (R10933, EC 3.5.1.132). Catalysed by [amino group carrier protein]-lysine/ornithine hydrolase: YN1551_0817.

## Leucine biosynthesis, 2-oxoisovalerate => 2-oxoisocaproate (module M00432, complete in this genome)
Step 1: 3-Methyl-2-oxobutanoic acid + Acetyl-CoA => alpha-Isopropylmalate. alpha-Isopropylmalate + CoA <=> Acetyl-CoA + 3-Methyl-2-oxobutanoic acid + H2O (R01213, EC 2.3.3.13). Catalysed by 2-isopropylmalate synthase: YN1551_0795, YN1551_1618, YN1551_2807.
Step 2: alpha-Isopropylmalate => (2R,3S)-3-Isopropylmalate. alpha-Isopropylmalate <=> 2-Isopropylmaleate + H2O (R03968, EC 4.2.1.33). Catalysed by 3-isopropylmalate/(R)-2-methylmalate dehydratase large subunit: YN1551_2867; 3-isopropylmalate/(R)-2-methylmalate dehydratase small subunit: YN1551_2866. Then: (2R,3S)-3-Isopropylmalate <=> 2-Isopropylmaleate + H2O (R04001, EC 4.2.1.33). Catalysed by 3-isopropylmalate/(R)-2-methylmalate dehydratase large subunit: YN1551_2867; 3-isopropylmalate/(R)-2-methylmalate dehydratase small subunit: YN1551_2866.
Step 3: (2R,3S)-3-Isopropylmalate => 4-Methyl-2-oxopentanoate. (2R,3S)-3-Isopropylmalate + NAD+ <=> (2S)-2-Isopropyl-3-oxosuccinate + NADH + H+ (R04426, EC 1.1.1.85). Catalysed by 3-isopropylmalate dehydrogenase: YN1551_1431. Then: 4-Methyl-2-oxopentanoate + CO2 <=> (2S)-2-Isopropyl-3-oxosuccinate (R01652). Non-enzymatic.

## Valine/isoleucine biosynthesis, pyruvate => valine / 2-oxobutanoate => isoleucine (module M00019, partly present)
Step 1: Pyruvate => (S)-2-Acetolactate. (S)-2-Acetolactate + CO2 <=> 2 Pyruvate (R00226, EC 2.2.1.6). Catalysed by acetolactate synthase I/II/III large subunit: YN1551_0639, YN1551_1279, YN1551_2648.
Step 2: (S)-2-Acetolactate <=> 3-Hydroxy-3-methyl-2-oxobutanoic acid (R05071, EC 1.1.1.86). Catalysed by ketol-acid reductoisomerase: YN1551_1277, YN1551_2489.
Step 3: 3-Hydroxy-3-methyl-2-oxobutanoic acid => (R)-2,3-Dihydroxy-3-methylbutanoate. (R)-2,3-Dihydroxy-3-methylbutanoate + NADP+ <=> 3-Hydroxy-3-methyl-2-oxobutanoic acid + NADPH + H+ (R04440, EC 1.1.1.86). Catalysed by ketol-acid reductoisomerase: YN1551_1277, YN1551_2489.
- Alternative to steps 2-3: (S)-2-Acetolactate => (R)-2,3-Dihydroxy-3-methylbutanoate. (R)-2,3-Dihydroxy-3-methylbutanoate + NADP+ <=> (S)-2-Acetolactate + NADPH + H+ (R04439, EC 1.1.1.86). Catalysed by ketol-acid reductoisomerase: YN1551_1277, YN1551_2489.
Step 4: (R)-2,3-Dihydroxy-3-methylbutanoate => 3-Methyl-2-oxobutanoic acid. (R)-2,3-Dihydroxy-3-methylbutanoate <=> 3-Methyl-2-oxobutanoic acid + H2O (R04441, EC 4.2.1.9). Catalysed by dihydroxy-acid dehydratase: YN1551_0517.
Step 5: 3-Methyl-2-oxobutanoic acid <=> L-Valine. Reaction R01214. No gene is listed for this step.
Step 6: New starting compound: 2-Oxobutanoate => (S)-2-Aceto-2-hydroxybutanoate. Pyruvate + 2-Oxobutanoate <=> (S)-2-Aceto-2-hydroxybutanoate + CO2 (R08648, EC 2.2.1.6). Catalysed by acetolactate synthase I/II/III large subunit: YN1551_0639, YN1551_1279, YN1551_2648.
Step 7: (S)-2-Aceto-2-hydroxybutanoate <=> (R)-3-Hydroxy-3-methyl-2-oxopentanoate (R05069, EC 1.1.1.86). Catalysed by ketol-acid reductoisomerase: YN1551_1277, YN1551_2489.
Step 8: (R)-3-Hydroxy-3-methyl-2-oxopentanoate => (R)-2,3-Dihydroxy-3-methylpentanoate. (R)-2,3-Dihydroxy-3-methylpentanoate + NADP+ <=> (R)-3-Hydroxy-3-methyl-2-oxopentanoate + NADPH + H+ (R05068, EC 1.1.1.86). Catalysed by ketol-acid reductoisomerase: YN1551_1277, YN1551_2489.
Step 9: (R)-2,3-Dihydroxy-3-methylpentanoate => (S)-3-Methyl-2-oxopentanoic acid. (R)-2,3-Dihydroxy-3-methylpentanoate <=> (S)-3-Methyl-2-oxopentanoic acid + H2O (R05070, EC 4.2.1.9). Catalysed by dihydroxy-acid dehydratase: YN1551_0517.
Step 10: (S)-3-Methyl-2-oxopentanoic acid <=> L-Isoleucine. Reaction R02199. No gene is listed for this step.

## Isoleucine biosynthesis, pyruvate => 2-oxobutanoate (module M00535, partly present)
Step 1: Pyruvate => (R)-2-Methylmalate. Reaction R07399. No gene is listed for this step.
Step 2: (R)-2-Methylmalate => 2-Methylmaleate. (R)-2-Methylmalate <=> 2-Methylmaleate + H2O (R03896, EC 4.2.1.35). Catalysed by 3-isopropylmalate/(R)-2-methylmalate dehydratase large subunit: YN1551_2867; 3-isopropylmalate/(R)-2-methylmalate dehydratase small subunit: YN1551_2866.
Step 3: 2-Methylmaleate => D-erythro-3-Methylmalate. 2-Methylmaleate + H2O <=> D-erythro-3-Methylmalate (R03898, EC 4.2.1.35). Catalysed by 3-isopropylmalate/(R)-2-methylmalate dehydratase large subunit: YN1551_2867; 3-isopropylmalate/(R)-2-methylmalate dehydratase small subunit: YN1551_2866.
Step 4: D-erythro-3-Methylmalate => 2-Oxobutanoate. 2-Oxobutanoate + CO2 + NADH + H+ <=> D-erythro-3-Methylmalate + NAD+ (R00994, EC 1.1.1.85). Catalysed by 3-isopropylmalate dehydrogenase: YN1551_1431.

## Further reactions
- L-Aspartate => 4-Phospho-L-aspartate. ATP + L-Aspartate <=> ADP + 4-Phospho-L-aspartate (R00480, EC 2.7.2.4). Catalysed by aspartate kinase: YN1551_1522.
- 4-Phospho-L-aspartate => L-Aspartate 4-semialdehyde. L-Aspartate 4-semialdehyde + Orthophosphate + NADP+ <=> 4-Phospho-L-aspartate + NADPH + H+ (R02291, EC 1.2.1.11). Catalysed by aspartate-semialdehyde dehydrogenase: YN1551_1521.
- Links 2-Oxoglutarate + L-Phenylalanine and L-Glutamate + Phenylpyruvate. L-Phenylalanine + 2-Oxoglutarate <=> Phenylpyruvate + L-Glutamate (R00694, EC 2.6.1.1). Catalysed by aspartate aminotransferase: YN1551_1538.
- Links 2-Oxoglutarate + L-Tyrosine and L-Glutamate + 3-(4-Hydroxyphenyl)pyruvate. L-Tyrosine + 2-Oxoglutarate <=> 3-(4-Hydroxyphenyl)pyruvate + L-Glutamate (R00734, EC 2.6.1.1). Catalysed by aspartate aminotransferase: YN1551_1538.
- 2-Oxoglutarate => Succinyl-CoA. 2 Reduced ferredoxin + Succinyl-CoA + CO2 + 2 H+ <=> 2 Oxidized ferredoxin + 2-Oxoglutarate + CoA (R01197, EC 1.2.7.11, 1.2.7.3). Catalysed by 2-oxoglutarate/2-oxoacid ferredoxin oxidoreductase subunit alpha: YN1551_0267; 2-oxoglutarate/2-oxoacid ferredoxin oxidoreductase subunit beta: YN1551_0268.
- 2-Oxoglutarate => Succinyl-CoA. 2-Oxoglutarate + CoA + NAD+ <=> Succinyl-CoA + CO2 + NADH + H+ (R08549, EC 1.2.1.105). Catalysed by dihydrolipoyl dehydrogenase: YN1551_1757, YN1551_2049, YN1551_3112.
- 2-Oxoadipate => Glutaryl-CoA. 2-Oxoadipate + CoA + NAD+ <=> Glutaryl-CoA + CO2 + NADH + H+ (R01933, EC 1.2.1.-). Catalysed by dihydrolipoyl dehydrogenase: YN1551_1757, YN1551_2049, YN1551_3112.
- 2-Oxoadipate <=> L-2-Aminoadipate. L-2-Aminoadipate + 2-Oxoglutarate <=> 2-Oxoadipate + L-Glutamate (R01939, EC 2.6.1.39). Catalysed by 2-aminoadipate transaminase: YN1551_0773.
- Pyruvate => Acetyl-CoA. Pyruvate + CoA + NAD+ <=> Acetyl-CoA + CO2 + NADH + H+ (R00209, EC 1.2.1.104). Catalysed by dihydrolipoyl dehydrogenase: YN1551_1757, YN1551_2049, YN1551_3112; pyruvate dehydrogenase E2 component (dihydrolipoyllysine-residue acetyltransferase): YN1551_2054.
- Pyruvate => Acetyl-CoA. 2 Reduced ferredoxin + Acetyl-CoA + CO2 + 2 H+ <=> 2 Oxidized ferredoxin + Pyruvate + CoA (R01196, EC 1.2.7.1, 1.2.7.11). Catalysed by pyruvate ferredoxin oxidoreductase alpha subunit: YN1551_0158, YN1551_2710; pyruvate ferredoxin oxidoreductase beta subunit: YN1551_0157, YN1551_2682, YN1551_2711; pyruvate ferredoxin oxidoreductase delta subunit: YN1551_0159, YN1551_2680, YN1551_2709; pyruvate ferredoxin oxidoreductase gamma subunit: YN1551_0160, YN1551_2679; 2-oxoglutarate/2-oxoacid ferredoxin oxidoreductase subunit alpha: YN1551_0267; 2-oxoglutarate/2-oxoacid ferredoxin oxidoreductase subunit beta: YN1551_0268.
- 3-Methyl-2-oxobutanoic acid => 2-Methylpropanoyl-CoA. 3-Methyl-2-oxobutanoic acid + CoA + NAD+ <=> 2-Methylpropanoyl-CoA + CO2 + NADH + H+ (R01210, EC 1.2.1.25). Catalysed by dihydrolipoyl dehydrogenase: YN1551_1757, YN1551_2049, YN1551_3112.
- 3-Methyl-2-oxobutanoic acid => 2-Methylpropanoyl-CoA. 3-Methyl-2-oxobutanoic acid + CoA + 2 Oxidized ferredoxin <=> 2-Methylpropanoyl-CoA + CO2 + 2 Reduced ferredoxin + H+ (R07160, EC 1.2.7.7). Catalysed by 2-oxoisovalerate ferredoxin oxidoreductase alpha subunit: YN1551_2681.
- 2-Oxobutanoate => Propanoyl-CoA. 2 Oxidized ferredoxin + 2-Oxobutanoate + CoA <=> 2 Reduced ferredoxin + Propanoyl-CoA + CO2 + 2 H+ (R01199, EC 1.2.7.1). Catalysed by pyruvate ferredoxin oxidoreductase alpha subunit: YN1551_0158, YN1551_2710; pyruvate ferredoxin oxidoreductase beta subunit: YN1551_0157, YN1551_2682, YN1551_2711; pyruvate ferredoxin oxidoreductase delta subunit: YN1551_0159, YN1551_2680, YN1551_2709; pyruvate ferredoxin oxidoreductase gamma subunit: YN1551_0160, YN1551_2679.
- (S)-3-Methyl-2-oxopentanoic acid => (S)-2-Methylbutanoyl-CoA. (S)-3-Methyl-2-oxopentanoic acid + CoA + NAD+ <=> (S)-2-Methylbutanoyl-CoA + CO2 + NADH + H+ (R03171, EC 1.2.1.25). Catalysed by dihydrolipoyl dehydrogenase: YN1551_1757, YN1551_2049, YN1551_3112.
- (S)-3-Methyl-2-oxopentanoic acid => (S)-2-Methylbutanoyl-CoA. (S)-3-Methyl-2-oxopentanoic acid + CoA + 2 Oxidized ferredoxin <=> (S)-2-Methylbutanoyl-CoA + CO2 + 2 Reduced ferredoxin + H+ (R08567, EC 1.2.7.7). Catalysed by 2-oxoisovalerate ferredoxin oxidoreductase alpha subunit: YN1551_2681.
- Oxaloacetate <=> L-Aspartate. L-Aspartate + 2-Oxoglutarate <=> Oxaloacetate + L-Glutamate (R00355, EC 2.6.1.1). Catalysed by aspartate aminotransferase: YN1551_1538.
- alpha-Isopropylmalate => (2R,3S)-3-Isopropylmalate. (2R,3S)-3-Isopropylmalate <=> alpha-Isopropylmalate (R10170, EC 4.2.1.33). Catalysed by 3-isopropylmalate/(R)-2-methylmalate dehydratase large subunit: YN1551_2867; 3-isopropylmalate/(R)-2-methylmalate dehydratase small subunit: YN1551_2866.
- (2R,3S)-3-Isopropylmalate => 4-Methyl-2-oxopentanoate. (2R,3S)-3-Isopropylmalate + NAD+ <=> 4-Methyl-2-oxopentanoate + CO2 + NADH + H+ (R10052, EC 1.1.1.85). Catalysed by 3-isopropylmalate dehydrogenase: YN1551_1431.
- 4-Methyl-2-oxopentanoate => 3-Methylbutanoyl-CoA. 4-Methyl-2-oxopentanoate + CoA + NAD+ <=> 3-Methylbutanoyl-CoA + CO2 + NADH + H+ (R01651, EC 1.2.1.25). Catalysed by dihydrolipoyl dehydrogenase: YN1551_1757, YN1551_2049, YN1551_3112.
- 4-Methyl-2-oxopentanoate => 3-Methylbutanoyl-CoA. 4-Methyl-2-oxopentanoate + CoA + 2 Oxidized ferredoxin <=> 3-Methylbutanoyl-CoA + CO2 + 2 Reduced ferredoxin + H+ (R08566, EC 1.2.7.7). Catalysed by 2-oxoisovalerate ferredoxin oxidoreductase alpha subunit: YN1551_2681.
- L-Alanine <=> Pyruvate. L-Alanine + Glyoxylate <=> Pyruvate + Glycine (R00369, EC 2.6.1.-). Catalysed by 2-aminoadipate transaminase: YN1551_0773.
- 2-(2'-Methylthio)ethylmalic acid <=> 3-(2'-Methylthio)ethylmalic acid (R08620, EC 4.2.1.170). Catalysed by 3-isopropylmalate/(R)-2-methylmalate dehydratase large subunit: YN1551_2867.
- 2-(3'-Methylthio)propylmalic acid <=> 3-(3'-Methylthio)propylmalic acid (R08624, EC 4.2.1.170). Catalysed by 3-isopropylmalate/(R)-2-methylmalate dehydratase large subunit: YN1551_2867.
- 2-(4'-Methylthio)butylmalic acid <=> 3-(4'-Methylthio)butylmalic acid (R08628, EC 4.2.1.170). Catalysed by 3-isopropylmalate/(R)-2-methylmalate dehydratase large subunit: YN1551_2867.
- 2-(5'-Methylthio)pentylmalic acid <=> 3-(5'-Methylthio)pentylmalic acid (R08634, EC 4.2.1.170). Catalysed by 3-isopropylmalate/(R)-2-methylmalate dehydratase large subunit: YN1551_2867.
- 2-(6'-Methylthio)hexylmalic acid <=> 3-(6'-Methylthio)hexylmalic acid (R08641, EC 4.2.1.170). Catalysed by 3-isopropylmalate/(R)-2-methylmalate dehydratase large subunit: YN1551_2867.
- 2-(7'-Methylthio)heptylmalic acid <=> 3-(7'-Methylthio)heptylmalic acid (R08645, EC 4.2.1.170). Catalysed by 3-isopropylmalate/(R)-2-methylmalate dehydratase large subunit: YN1551_2867.

## Modules complete in this genome
- Lysine biosynthesis, mediated by LysW, 2-aminoadipate => lysine (M00031)
- Citrate cycle, first carbon oxidation, oxaloacetate => 2-oxoglutarate (M00010)
- Citrate cycle, second carbon oxidation, 2-oxoglutarate => oxaloacetate (M00011)
- Ornithine biosynthesis, mediated by LysW, glutamate => ornithine (M00763)
- Leucine biosynthesis, 2-oxoisovalerate => 2-oxoisocaproate (M00432)
- Pyruvate oxidation, pyruvate => acetyl-CoA (M00307)

## Related pathways
- Citrate cycle (TCA cycle); Arginine biosynthesis; Alanine, aspartate and glutamate metabolism; Glycine, serine and threonine metabolism; Cysteine and methionine metabolism; Valine, leucine and isoleucine biosynthesis; Lysine biosynthesis; Lysine degradation; Pyruvate metabolism; Propanoate metabolism; Methane metabolism
